# Cardiolipin Biosynthesis CL(18:2(9Z,11Z)/18:2(9Z,12Z)/16:0/16:0) (SMP0216554, PW218247)

Organism: Homo sapiens
Category: Metabolite Pathway / Metabolic

## Summary
Cardiolipin (CL) is an important component of the inner mitochondrial membrane where it constitutes about 20% of the total lipid composition. It is essential for the optimal function of numerous enzymes that are involved in mitochondrial energy metabolism (Wikipedia). Cardiolipin biosynthesis occurs mainly in the mitochondria, but there also exists an alternative synthesis route for CDP-diacylglycerol that takes place in the endoplasmic reticulum. This second route may supplement this pathway. All membrane-localized enzymes are coloured dark green in the image. First, dihydroxyacetone phosphate (or glycerone phosphate) from glycolysis is used by the cytosolic enzyme glycerol-3-phosphate dehydrogenase [NAD(+)] to synthesize sn-glycerol 3-phosphate. Second, the mitochondrial outer membrane enzyme glycerol-3-phosphate acyltransferase esterifies an acyl-group to the sn-1 position of sn-glycerol 3-phosphate to form 1-acyl-sn-glycerol 3-phosphate (lysophosphatidic acid or LPA). Third, the enzyme 1-acyl-sn-glycerol-3-phosphate acyltransferase converts LPA into phosphatidic acid (PA or 1,2-diacyl-sn-glycerol 3-phosphate) by esterifying an acyl-group to the sn-2 position of the glycerol backbone. PA is then transferred to the inner mitochondrial membrane to continue cardiolipin synthesis. Fourth, magnesium-dependent phosphatidate cytidylyltransferase catalyzes the conversion of PA into CDP-diacylglycerol. Fifth, CDP-diacylglycerol--glycerol-3-phosphate 3-phosphatidyltransferase synthesizes phosphatidylglycerophosphate (PGP). Sixth, phosphatidylglycerophosphatase and protein-tyrosine phosphatase dephosphorylates PGP to form phosphatidylglycerol (PG). Last, cardiolipin synthase catalyzes the synthesis of cardiolipin by transferring a phosphatidyl group from a second CDP-diacylglycerol to PG. It requires a divalent metal cation cofactor.

## References
PMID 16678169, PMID 21173190, PMID 22409430, PMID 18238778, PMID 16460752, PMID 24549054, PMID 7772607, PMID 14702039, PMID 17974005